Pathway: Tryptophan metabolism - Rickettsia prowazekii Rp22
KEGG pathway rpq00380
Organism: Rickettsia prowazekii Rp22 (Prokaryotes > Bacteria > Alphaproteobacteria > Rickettsia)
Genes are placed on KEGG's reference pathway by orthology. The organism may not use every step.
Class: Metabolism > Amino acid metabolism

[Reactions]
  2-Oxoadipate => Glutaryl-CoA. 2-Oxoadipate + CoA + NAD+ <=> Glutaryl-CoA + CO2 + NADH + H+ (R01933, EC 1.2.1.-). Catalysed by dihydrolipoyl dehydrogenase: lpdA1 (rpr22_CDS786), lpdA2 (rpr22_CDS450); 2-oxoglutarate dehydrogenase E2 component (dihydrolipoamide succinyltransferase): sucB (rpr22_CDS171).
  Crotonoyl-CoA => (S)-3-Hydroxybutanoyl-CoA. (S)-3-Hydroxybutanoyl-CoA <=> Crotonoyl-CoA + H2O (R03026, EC 4.2.1.17). Catalysed by 3-hydroxyacyl-CoA dehydrogenase / enoyl-CoA hydratase / 3-hydroxybutyryl-CoA epimerase: fadB (rpr22_CDS537).
  (S)-3-Hydroxybutanoyl-CoA => Acetoacetyl-CoA. (S)-3-Hydroxybutanoyl-CoA + NAD+ <=> Acetoacetyl-CoA + NADH + H+ (R01975, EC 1.1.1.35). Catalysed by 3-hydroxyacyl-CoA dehydrogenase / enoyl-CoA hydratase / 3-hydroxybutyryl-CoA epimerase: fadB.
  Acetoacetyl-CoA => Acetyl-CoA. 2 Acetyl-CoA <=> CoA + Acetoacetyl-CoA (R00238, EC 2.3.1.9). Catalysed by acetyl-CoA C-acetyltransferase: paaJ (rpr22_CDS717).
